One subsystem of Generated by homology with MetaCyc database (JunGeng/Microbiota-D3), a genome-scale metabolic model of Parasutterella excrementihominis YIT 11859: 4 reactions and 11 genes.

1. fumarase;fumarate hydratase;fumarase C;fumarase A;fumarase B, EC 4.2.1.2
   (S)-malate ⇌ fumarate + H2O  (system)
   Genes: HMPREF9439_RS00650 [WP_008863330.1] or HMPREF9439_RS02545 [WP_008863587.1] or HMPREF9439_RS03885 [WP_008863780.1] or HMPREF9439_RS03905 [WP_008863784.1] or HMPREF9439_RS03910 [WP_008863785.1] or HMPREF9439_RS06805 [WP_008864280.1]
   Rhea 12463; KEGG R01082

2. 2-ketoglutarate dehydrogenase;dihydrolipoamide dehydrogenase;2-oxoglutarate dehydrogenase
   2-oxoglutarate + CoA + NAD+ → CO2 + NADH + succinyl-CoA  (system)
   Genes: HMPREF9439_RS05830 [WP_008811004.1] or odhB [WP_008864128.1]
   Rhea 27787; KEGG R08549

3. succinyl-CoA synthetase (ADP-forming);succinate-CoA ligase;Succinyl-CoA ligase;succinyl-CoA ligase, EC 6.2.1.5
   ATP + CoA + succinate ⇌ ADP + phosphate + succinyl-CoA  (system)
   Genes: sucD [WP_008864527.1] or sucC [WP_008864528.1]
   Rhea 17664; KEGG R00405

4. malate dehydrogenase;malate dehydrogenase (NAD-linked);malate dehydrogenase (NAD), EC 1.1.1.37
   (S)-malate + NAD+ ⇌ NADH + oxaloacetate + H+  (system)
   Genes: HMPREF9439_RS05895 [WP_008864143.1]
   Rhea 21435; KEGG R00342

Genes: HMPREF9439_RS00650, HMPREF9439_RS02545, HMPREF9439_RS03885, HMPREF9439_RS03905, HMPREF9439_RS03910, HMPREF9439_RS06805, HMPREF9439_RS05830, odhB, sucD, sucC, HMPREF9439_RS05895

Subsystem: TCA cycle II (plants and fungi)